Lactobacillus animalis strain 381-IL-28 (Tjmoutinho/Lactobacillus): One carbon pool by folate
Organism: Ligilactobacillus animalis
10 reactions and 6 genes.
The model file names no subsystems; reactions are grouped by the subsystem or pathway that their identifiers have in BiGG, VMH, KEGG or MetaCyc, so a group may be only a fragment of its pathway.

- NADP + 5-10-Methylenetetrahydrofolate <-> NADPH + 5-10-Methenyltetrahydrofolate in the cytosol. 5,10-methylenetetrahydrofolate:NADP+ oxidoreductase (EC 1.5.1.5), encoded by 1605_._9_._peg_._794 and 1605_._9_._peg_._794.
- H2O + 5-10-Methenyltetrahydrofolate <-> H+ + 10-Formyltetrahydrofolate in the cytosol. 5,10-Methenyltetrahydrofolate 5-hydrolase(decyclizing) (EC 3.5.4.9), encoded by 1605_._9_._peg_._988 or (1605_._9_._peg_._794 and 1605_._9_._peg_._794).
- ATP + Formate + Tetrahydrofolate <-> ADP + Phosphate + 10-Formyltetrahydrofolate in the cytosol. Formate:tetrahydrofolate ligase (ADP-forming) (EC 6.3.4.3), encoded by 1605_._9_._peg_._988.
- 2 H+ + Tetrahydrofolate + N-Formyl-GAR <-> H2O + 5-10-Methenyltetrahydrofolate + GAR in the cytosol. rxn03005 (EC 2.1.2.2), encoded by 1605_._9_._peg_._1788.
- H2O + 5-10-Methenyltetrahydrofolate <-> H+ + 5-Formyltetrahydrofolate in the cytosol. S-Aminomethyldihydrolipoylprotein:(6S)-tetrahydrofolate aminomethyltransferase (ammonia-forming) (EC 2.1.2.10), encoded by 1605_._9_._peg_._1788.
- L-Glutamate + 5-Formyltetrahydrofolate <-> H+ + Tetrahydrofolate + N-Formyl-L-glutamate in the cytosol. 5-Formyltetrahydrofolate:L-glutamate N-formiminotransferase (EC 2.1.2.5), encoded by 1605_._9_._peg_._743.
- NADP + Tetrahydrofolate <-> NADPH + H+ + Dihydrofolate in the cytosol. 5,6,7,8-Tetrahydrofolate:NADP+ oxidoreductase (EC 1.5.1.3), encoded by 1605_._9_._peg_._1045.
- NADP + Dihydrofolate <-> NADPH + H+ + Folate in the cytosol. Dihydrofolate:NADP+ oxidoreductase (EC 1.5.1.3), encoded by 1605_._9_._peg_._1045.
- ATP + 5-Formyltetrahydrofolate -> ADP + Phosphate + 5-10-Methenyltetrahydrofolate in the cytosol. 5-Formyltetrahydrofolate cyclo-ligase (ADP-forming) (EC 6.3.3.2), encoded by 1605_._9_._peg_._8.
- NADPH + H+ + 5-10-Methylenetetrahydrofolate -> NADP + 5-Methyltetrahydrofolate in the cytosol. 5-methyltetrahydrofolate:NADP+ oxidoreductase (EC 1.5.1.20), no gene assigned.